# Cardiolipin Biosynthesis CL(14:1(9Z)/18:1(11Z)/22:0/22:0) (SMP0097541, PW098564)

Organism: Drosophila melanogaster
Category: Metabolic

## Reactions and transport
1. NADH + Dihydroxyacetone phosphate + Hydrogen Ion => NAD + Glycerol 3-phosphate; catalyst: Glycerol-3-phosphate dehydrogenase [NAD(+)], cytoplasmic (Gpdh)
2. Myristoleoyl-CoA + Glycerol 3-phosphate => Coenzyme A + LPA(14:1(9Z)/0:0); catalyst: BcDNA.GH07066 (mino)
3. LPA(14:1(9Z)/0:0) + cis-Vaccenoyl-CoA => Coenzyme A + PA(14:1(9Z)/18:1(11Z)); catalyst: 1-acyl-sn-glycerol-3-phosphate acyltransferase (Agpat1)
4. Transport: PA(14:1(9Z)/18:1(11Z)) [Mitochondrial Outer Membrane] => PA(14:1(9Z)/18:1(11Z)) [Mitochondrial Inner Membrane]
5. Cytidine triphosphate + PA(14:1(9Z)/18:1(11Z)) => CDP-DG(14:1(9Z)/18:1(11Z)) + Pyrophosphate; catalyst: Phosphatidate cytidylyltransferase (CdsA-RA); EC 2.7.7.41
6. CDP-DG(14:1(9Z)/18:1(11Z)) + Glycerol 3-phosphate => Cytidine monophosphate + PGP(14:1(9Z)/18:1(11Z)); catalyst: CDP-diacylglycerol--glycerol-3-phosphate 3-phosphatidyltransferase (PL D); EC 2.7.8.5
7. PGP(14:1(9Z)/18:1(11Z)) + Water => PG(14:1(9Z)/18:1(11Z)) + Phosphate; catalyst: Phosphatidylglycerophosphatase and protein-tyrosine phosphatase 1 (PTPMT1)
8. PG(14:1(9Z)/18:1(11Z)) + CDP-DG(22:0/22:0) => CL(14:1(9Z)/18:1(11Z)/22:0/22:0) + Cytidine monophosphate; catalyst: Probable cardiolipin synthase (CMP-forming) (CLS)

## Linked pathways
Glycolysis via Dihydroxyacetone phosphate

## Proteins
Phosphatidate cytidylyltransferase (CdsA-RA, B6IDT4); BcDNA.GH07066 (mino, Q9Y137); 1-acyl-sn-glycerol-3-phosphate acyltransferase (Agpat1, Q9VYJ4); Glycerol-3-phosphate dehydrogenase [NAD(+)], cytoplasmic (Gpdh, Q9VML0); CDP-diacylglycerol--glycerol-3-phosphate 3-phosphatidyltransferase (PL D, Q9VE36); Phosphatidylglycerophosphatase and protein-tyrosine phosphatase 1 (PTPMT1, Q9VCI6); Probable cardiolipin synthase (CMP-forming) (CLS, Q9VBN4)

## Metabolites
CDP-DG(14:1(9Z)/18:1(11Z)); CDP-DG(22:0/22:0); CL(14:1(9Z)/18:1(11Z)/22:0/22:0); Coenzyme A; Cytidine monophosphate; Cytidine triphosphate; Dihydroxyacetone phosphate; Glycerol 3-phosphate; Hydrogen Ion; LPA(14:1(9Z)/0:0); Myristoleoyl-CoA; NAD; NADH; PA(14:1(9Z)/18:1(11Z)); PG(14:1(9Z)/18:1(11Z)); PGP(14:1(9Z)/18:1(11Z)); Phosphate; Pyrophosphate; Water; cis-Vaccenoyl-CoA

## Summary
Cardiolipin (CL) is an important component of the inner mitochondrial membrane where it constitutes about 20% of the total lipid composition. It is essential for the optimal function of numerous enzymes that are involved in mitochondrial energy metabolism (Wikipedia). Cardiolipin biosynthesis occurs mainly in the mitochondria, but there also exists an alternative synthesis route for CDP-diacylglycerol that takes place in the endoplasmic reticulum. This second route may supplement this pathway. All membrane-localized enzymes are coloured dark green in the image. First, dihydroxyacetone phosphate (or glycerone phosphate) from glycolysis is used by the cytosolic enzyme glycerol-3-phosphate dehydrogenase [NAD(+)] to synthesize sn-glycerol 3-phosphate. Second, the mitochondrial outer membrane enzyme glycerol-3-phosphate acyltransferase esterifies an acyl-group to the sn-1 position of sn-glycerol 3-phosphate to form 1-acyl-sn-glycerol 3-phosphate (lysophosphatidic acid or LPA). Third, the enzyme 1-acyl-sn-glycerol-3-phosphate acyltransferase converts LPA into phosphatidic acid (PA or 1,2-diacyl-sn-glycerol 3-phosphate) by esterifying an acyl-group to the sn-2 position of the glycerol backbone. PA is then transferred to the inner mitochondrial membrane to continue cardiolipin synthesis. Fourth, magnesium-dependent phosphatidate cytidylyltransferase catalyzes the conversion of PA into CDP-diacylglycerol. Fifth, CDP-diacylglycerol--glycerol-3-phosphate 3-phosphatidyltransferase synthesizes phosphatidylglycerophosphate (PGP). Sixth, phosphatidylglycerophosphatase and protein-tyrosine phosphatase dephosphorylates PGP to form phosphatidylglycerol (PG). Last, cardiolipin synthase catalyzes the synthesis of cardiolipin by transferring a phosphatidyl group from a second CDP-diacylglycerol to PG. It requires a divalent metal cation cofactor.